Nicotinate and nicotinamide metabolism in Francisella tularensis
Subsystem of 263.91 (emmamglass/PATHGENN), a genome-scale metabolic model of Francisella tularensis. It holds 15 reactions and 14 genes.
The model file names no subsystems; reactions are grouped by the subsystem or pathway that their identifiers have in BiGG, VMH, KEGG or MetaCyc, so a group may be only a fragment of its pathway.
Gene identifiers with a prefix, such as fto:X557_05010, appear to be sequence matches in KEGG and can belong to other species.

reaction | equation | compartment | EC | gene rule | PMID
rxn32580_c: Nad(P)(+) Transhydrogenase (B-Specific) | NAD + NADPH <-> NADH + NADP | cytosol | 1.6.1.1, 1.6.1.2, 1.6.1.3 | fto:X557_05010 | -
rxn20003_c: L-Aspartate Oxidase | O2 + L-Aspartate -> H2O2 + Iminoaspartate | cytosol | 1.4.3.16 | ftl:FTL_1388 | -
rxn20661_c: Quinolinate Synthase | Glycerone-phosphate + Iminoaspartate -> Quinolinate + 2 H2O + Phosphate + H+ | cytosol | 2.5.1.72 | fto:X557_07175 | -
rxn24314_c: 6-hydroxynicotinate 3-monooxygenase | 6-Hydroxynicotinate + NADH + O2 + 2 H+ -> 2,5-Dihydroxypyridine + H2O + NAD + CO2 | cytosol | 1.14.13.114 | ftl:FTL_0901 | -
rxn01647_c: Nicotinate D-ribonucleoside:orthophosphate ribosyltransferase | Nicotinate D-ribonucleoside + Phosphate <-> H+ + Niacin + Ribose 1-phosphate | cytosol | 2.4.2.1 | ftw:FTW_1473 | -
rxn38280_c: Nicotinamidase | Nicotinamide + H2O <-> Niacin + NH3 | cytosol | 3.5.1.19, 3.5.1.4 | sng:SNE_A15850 | -
rxn31946_c: Nicotinate Phosphoribosyltransferase | PPi + Nicotinate ribonucleotide <-> PRPP + Niacin | cytosol | 2.4.2.11 | aaxa:NCTC10138_01451 | -
rxn00941_c: Nicotinamide-D-Ribonucleotide:Diphosphate Phospho-Alpha-D-Ribosyltransferase | PRPP + Nicotinamide -> PPi + Nicotinamide ribonucleotide | cytosol | 2.4.2.12 | ftu:FTT_1534c | -
rxn35311_c: Atp:Nicotinamide-Nucleotide Adenylyltransferase, Nucleus | Nicotinamide ribonucleotide + ATP <-> NAD + PPi | cytosol | 2.7.7.1, 2.7.7.18 | gdj:Gdia_1083 or ftw:FTW_1688 | -
rxn01669_c: Nicotinamide-D-ribonucleotide amidohydrolase | H2O + Nicotinamide ribonucleotide <-> NH3 + Nicotinate ribonucleotide | cytosol | 3.5.1.42 | fmi:F0R74_01995 | -
rxn35310_c: Atp:Nicotinamide-Nucleotide Adenylyltransferase, Nucleus | Nicotinate ribonucleotide + ATP -> PPi + Deamido-NAD | cytosol | 2.7.7.1, 2.7.7.18 | gdj:Gdia_1083 or ftw:FTW_1688 | -
rxn33083_c: Nad(+) Synthase (Glutamine-Hydrolysing) | Deamido-NAD + H2O + ATP + L-Glutamine -> NAD + PPi + AMP + L-Glutamate + 2 H+ | cytosol | 6.3.5.1 | lhk:LHK_01269 | -
rxn32216_c: Nad(+) Synthetase | ATP + NH3 + Deamido-NAD -> NAD + PPi + AMP + 2 H+ | cytosol | 6.3.1.5, 6.3.5.1 | ftu:FTT_1259 | -
rxn01646_c: N-Ribosylnicotinamide:orthophosphate ribosyltransferase | N-Ribosylnicotinamide + Phosphate <-> H+ + Nicotinamide + Ribose 1-phosphate | cytosol | 2.4.2.1 | ftw:FTW_1473 | -
rxn38696_c: Rxnbwi-19.X | ATP + NAD <-> NADP + ADP + H+ | cytosol | 2.7.1.23 | fto:X557_03340 | -

Genes: fto:X557_05010, fto:X557_07175, sng:SNE_A15850, ftl:FTL_1388, lhk:LHK_01269, gdj:Gdia_1083, ftw:FTW_1688, ftl:FTL_0901, ftu:FTT_1534c, ftu:FTT_1259, fmi:F0R74_01995, ftw:FTW_1473, fto:X557_03340, aaxa:NCTC10138_01451